Lactobacillus rhamnosus strain 214_LRHA (Tjmoutinho/Lactobacillus): Pentose and glucuronate interconversions
Organism: Lacticaseibacillus rhamnosus
16 reactions and 17 genes.
The model file names no subsystems; reactions are grouped by the subsystem or pathway that their identifiers have in BiGG, VMH, KEGG or MetaCyc, so a group may be only a fragment of its pathway.

- L-ribulose-5-phosphate ⇌ D-Xylulose5-phosphate in the cytosol. L-ribulose-5-phosphate 4-epimerase (EC 5.1.3.4), encoded by 47715__SBML_DOTfSBML_DOT__peg_._2460.
- ATP + D-Lyxulose ⇌ ADP + H+ + D-Xylulose5-phosphate in the cytosol. ATP:D-xylulose 5-phosphotransferase (EC 2.7.1.17), encoded by 47715__SBML_DOTfSBML_DOT__peg_._2147 or 47715__SBML_DOTfSBML_DOT__peg_._914.
- ATP + D-Ribulose ⇌ ADP + H+ + D-Ribulose5-phosphate in the cytosol. ATP:D-ribulose 5-phosphotransferase (EC 2.7.1.16, 2.7.1.47), encoded by 47715__SBML_DOTfSBML_DOT__peg_._1936.
- Xylose ⇌ D-Lyxulose in the cytosol. D-xylose aldose-ketose-isomerase (EC 5.3.1.5), encoded by 47715__SBML_DOTfSBML_DOT__peg_._2775.
- UTP + Glucose-1-phosphate ⇌ PPi + UDP-glucose in the cytosol. UTP:alpha-D-glucose-1-phosphate uridylyltransferase (EC 2.7.7.9), encoded by 47715__SBML_DOTfSBML_DOT__peg_._2454.
- ATP + 3-Dehydro-L-gulonate ⇌ ADP + H+ + 3-keto-L-gulonate-6-phosphate in the cytosol. ATP:3-dehydro-L-gulonate 6-phosphotransferase (EC 2.7.1.53), encoded by 47715__SBML_DOTfSBML_DOT__peg_._1901.
- D-Galacturonate ⇌ D-Tagaturonate in the cytosol. D-Galacturonate aldose-ketose-isomerase (EC 5.3.1.12), encoded by 47715__SBML_DOTfSBML_DOT__peg_._960.
- ATP + L-Lyxulose ⇌ ADP + H+ + L-Xylulose 1-phosphate in the cytosol. ATP:L-xylulose 1-phosphotransferase (EC 2.7.1.5), encoded by (47715__SBML_DOTfSBML_DOT__peg_._2101 or 47715__SBML_DOTfSBML_DOT__peg_._2106) or 47715__SBML_DOTfSBML_DOT__peg_._1901.
- L-Xylulose 1-phosphate ⇌ Glycerone-phosphate + Glycolaldehyde in the cytosol. L-xylulose 1-phosphate glycolaldehyde-lyase (glycerone-phosphate-forming) (EC 4.1.2.19), encoded by 47715__SBML_DOTfSBML_DOT__peg_._2950.
- L-ribulose-5-phosphate ⇌ L-Xylulose 5-phosphate in the cytosol. L-ribulose-5-phosphate 3-epimerase (EC 5.-.-.-, 5.1.3.1, 5.1.3.22), encoded by 47715__SBML_DOTfSBML_DOT__peg_._1425 or 47715__SBML_DOTfSBML_DOT__peg_._679.
- ATP + L-Lyxulose ⇌ ADP + H+ + L-Xylulose 5-phosphate in the cytosol. ATP:L-xylulose 5-phosphotransferase (EC 2.7.1.53), encoded by 47715__SBML_DOTfSBML_DOT__peg_._1901.
- NAD + D-Mannonate ⇌ NADH + H+ + D-Fructuronate in the cytosol. D-Mannonate:NAD+ 5-oxidoreductase (EC 1.1.1.57), encoded by 47715__SBML_DOTfSBML_DOT__peg_._958.
- Glucuronate ⇌ D-Fructuronate in the cytosol. D-glucuronate aldose-ketose-isomerase (EC 5.3.1.12), encoded by 47715__SBML_DOTfSBML_DOT__peg_._960.
- NADP + L-Lyxitol ⇌ NADPH + H+ + L-Arabinose in the cytosol. L-Arabitol:NADP+ 1-oxidoreductase (EC 1.1.1.21), encoded by 47715__SBML_DOTfSBML_DOT__peg_._1513.
- L-Arabinose ⇌ L-Ribulose in the cytosol. L-Arabinose aldose-ketose-isomerase (EC 5.3.1.4), encoded by 47715__SBML_DOTfSBML_DOT__peg_._1117.
- D-Mannonate → H2O + 2-keto-3-deoxygluconate in the cytosol. D-mannonate hydro-lyase (EC 4.2.1.8), encoded by 47715__SBML_DOTfSBML_DOT__peg_._959.

Genes: 47715__SBML_DOTfSBML_DOT__peg_._2147, 47715__SBML_DOTfSBML_DOT__peg_._914, 47715__SBML_DOTfSBML_DOT__peg_._2460, 47715__SBML_DOTfSBML_DOT__peg_._1936, 47715__SBML_DOTfSBML_DOT__peg_._1117, 47715__SBML_DOTfSBML_DOT__peg_._2775, 47715__SBML_DOTfSBML_DOT__peg_._2454, 47715__SBML_DOTfSBML_DOT__peg_._1901, 47715__SBML_DOTfSBML_DOT__peg_._960, 47715__SBML_DOTfSBML_DOT__peg_._2101, 47715__SBML_DOTfSBML_DOT__peg_._2106, 47715__SBML_DOTfSBML_DOT__peg_._1425, 47715__SBML_DOTfSBML_DOT__peg_._679, 47715__SBML_DOTfSBML_DOT__peg_._958, 47715__SBML_DOTfSBML_DOT__peg_._1513, 47715__SBML_DOTfSBML_DOT__peg_._959, 47715__SBML_DOTfSBML_DOT__peg_._2950